One subsystem of KBase model GCF_000284295.1, a genome-scale metabolic model of Actinoplanes missouriensis 431: 6 reactions and 5 genes.
The model file names no subsystems; reactions are grouped by the subsystem or pathway that their identifiers have in BiGG, VMH, KEGG or MetaCyc, so a group may be only a fragment of its pathway.

1. ATP:4-amino-5-hydroxymethyl-2-methylpyrimidine 5-phosphotransferase, EC 2.7.1.49
   ATP + Toxopyrimidine <=> ADP + H+ + 4-Amino-5-phosphomethyl-2-methylpyrimidine  (cytosol)
   Genes: AMIS_RS03275
   KEGG R03471

2. ATP:4-amino-2-methyl-5-phosphomethylpyrimidine phosphotransferase, EC 2.7.4.7
   ATP + H+ + 4-Amino-5-phosphomethyl-2-methylpyrimidine <=> ADP + 4-Amino-2-methyl-5-diphosphomethylpyrimidine  (cytosol)
   Genes: AMIS_RS03275
   KEGG R04509

3. 2-methyl-4-amino-5-hydroxymethylpyrimidine-diphosphate:4-methyl-5-(2-phosphoethyl)-thiazole 2-methyl-4-aminopyridine-5-methenyltransferase, EC 2.5.1.3
   4-Methyl-5--2-phosphoethyl-thiazole + 4-Amino-2-methyl-5-diphosphomethylpyrimidine <=> PPi + Thiamine phosphate  (cytosol)
   Genes: AMIS_RS03250
   KEGG R03223

4. ATP:thiamin-phosphate phosphotransferase, EC 2.7.4.16
   ATP + H+ + Thiamine phosphate <=> ADP + TPP  (cytosol)
   Genes: AMIS_RS34915
   KEGG R00617

5. glycine oxidase, EC 1.4.3.19
   Glycine => 3 H+ + Iminoglycine  (cytosol)
   Genes: AMIS_RS03255
   KEGG R07463

6. 1-Deoxy-D-xylulose-5-phosphate pyruvate-lyase (carboxylating), EC 2.2.1.7
   Pyruvate + H+ + Glyceraldehyde3-phosphate => CO2 + 1-deoxy-D-xylulose5-phosphate  (cytosol)
   Genes: AMIS_RS33720
   KEGG R05636

Subsystem: Thiamine metabolism